One subsystem of AGORA2 Cutibacterium acnes HL087PA3, a genome-scale metabolic model of Cutibacterium acnes HL087PA3, version 2.01: 463 reactions and 117 genes (part 1 of 3).

reaction | equation | compartment | EC | gene rule | PMID
Transport of D-Glucuronate (in),1-hydroxy S-ibuprofen-glucuronide | 1-hydroxy S-ibuprofen-glucuronide [extracellular space] -> 1-hydroxy S-ibuprofen-glucuronide [cytosol] | several | - | 765083.3.370_58.peg | -
beta-glucuronidase reaction product export,1-hydroxy S-ibuprofen | 1-hydroxy S-ibuprofen [cytosol] -> 1-hydroxy S-ibuprofen [extracellular space] | several | - | - | -
transport of D-Glucuronate 1-OH-midazolam-glucuronide | 1-OH-midazolam-glucuronide [extracellular space] -> 1-OH-midazolam-glucuronide [cytosol] | several | - | 765083.3.370_58.peg | -
beta-glucuronidase reaction product export 1-OH-midazolam | 1-OH-midazolam [cytosol] -> 1-OH-midazolam [extracellular space] | several | - | - | -
2-Demethylmenaquinone 8 uptake via ABC transporter | 2-Demethylmenaquinone 8 [extracellular space] + ATP [cytosol] + H2O [cytosol] -> 2-Demethylmenaquinone 8 [cytosol] + ADP [cytosol] + H+ [cytosol] + phosphate [cytosol] | several | - | - | -
transport of D-Glucuronate 2-hydroxy-atorvastatin-acyl-glucuronide | 2-hydroxy-atorvastatin-acyl-glucuronide [extracellular space] -> 2-hydroxy-atorvastatin-acyl-glucuronide [cytosol] | several | - | 765083.3.370_58.peg | -
beta-glucuronidase reaction product export 2-hydroxy-atorvastatin-acid / ortho-hydroxy-atorvastatin acid | 2-hydroxy-atorvastatin-acid / ortho-hydroxy-atorvastatin acid [cytosol] -> 2-hydroxy-atorvastatin-acid / ortho-hydroxy-atorvastatin acid [extracellular space] | several | - | - | -
transport of D-Glucuronate 2-hydroxy-atorvastatin-lactone-glucuronide | 2-hydroxy-atorvastatin-lactone-glucuronide [extracellular space] -> 2-hydroxy-atorvastatin-lactone-glucuronide [cytosol] | several | - | 765083.3.370_58.peg | -
beta-glucuronidase reaction product export 2-hydroxy-atorvastatin-lactone / ortho-hydroxy-atorvastatin lactone | 2-hydroxy-atorvastatin-lactone / ortho-hydroxy-atorvastatin lactone [cytosol] -> 2-hydroxy-atorvastatin-lactone / ortho-hydroxy-atorvastatin lactone [extracellular space] | several | - | - | -
Transport of D-Glucuronate (in),2-hydroxy S-ibuprofen-glucuronide | 2-hydroxy S-ibuprofen-glucuronide [extracellular space] -> 2-hydroxy S-ibuprofen-glucuronide [cytosol] | several | - | 765083.3.370_58.peg | -
beta-glucuronidase reaction product export,2-hydroxy-S-ibuprofen | 2-hydroxy-S-ibuprofen [cytosol] -> 2-hydroxy-S-ibuprofen [extracellular space] | several | - | - | -
transport of D-Glucuronate 2-Hydroxy Carbamazepine Glucuronide | 2-Hydroxy Carbamazepine Glucuronide [extracellular space] -> 2-Hydroxy Carbamazepine Glucuronide [cytosol] | several | - | 765083.3.370_58.peg | -
beta-glucuronidase reaction product export 2-Hydroxycarbamazepine | 2-Hydroxycarbamazepine [cytosol] -> 2-Hydroxycarbamazepine [extracellular space] | several | - | - | -
transport of D-Glucuronate 2-Hydroxymetronidazole Glucuronide | 2-Hydroxymetronidazole Glucuronide [extracellular space] -> 2-Hydroxymetronidazole Glucuronide [cytosol] | several | - | 765083.3.370_58.peg | -
beta-glucuronidase reaction product export 2-Hydroxymetronidazole | 2-Hydroxymetronidazole [cytosol] -> 2-Hydroxymetronidazole [extracellular space] | several | - | - | -
Transport of D-Glucuronate (in),3-hydroxy S-ibuprofen-glucuronide | 3-hydroxy S-ibuprofen-glucuronide [extracellular space] -> 3-hydroxy S-ibuprofen-glucuronide [cytosol] | several | - | 765083.3.370_58.peg | -
beta-glucuronidase reaction product export,3-hydroxy S-ibuprofen | 3-hydroxy S-ibuprofen [cytosol] -> 3-hydroxy S-ibuprofen [extracellular space] | several | - | - | -
beta-glucuronidase reaction product export 3-methoxy-acetaminophen | 3-methoxy-acetaminophen [cytosol] -> 3-methoxy-acetaminophen [extracellular space] | several | - | - | -
transport of D-Glucuronate 3-Hydroxy Carbamazepine Glucuronide | 3-Hydroxy Carbamazepine Glucuronide [extracellular space] -> 3-Hydroxy Carbamazepine Glucuronide [cytosol] | several | - | 765083.3.370_58.peg | -
beta-glucuronidase reaction product export 3-Hydroxycarbamazepine | 3-Hydroxycarbamazepine [cytosol] -> 3-Hydroxycarbamazepine [extracellular space] | several | - | - | -
transport of D-Glucuronate 3-Hydroxydesloratadine Glucuronide | 3-Hydroxydesloratadine Glucuronide [extracellular space] -> 3-Hydroxydesloratadine Glucuronide [cytosol] | several | - | 765083.3.370_58.peg | -
beta-glucuronidase reaction product export 3-Hydroxydesloratadine | 3-Hydroxydesloratadine [cytosol] -> 3-Hydroxydesloratadine [extracellular space] | several | - | - | -
transport of D-Glucuronate 3-Hydroxy N-Desethylamiodarone Glucuronide (3-Hydroxy_MDEA_Glc) (M15) | 3-Hydroxy N-Desethylamiodarone Glucuronide (3-Hydroxy_MDEA_Glc) (M15) [extracellular space] -> 3-Hydroxy N-Desethylamiodarone Glucuronide (3-Hydroxy_MDEA_Glc) (M15) [cytosol] | several | - | 765083.3.370_58.peg | -
beta-glucuronidase reaction product export 3-Hydroxy N-Desethylamiodarone (3-Hydroxy_MDEA) (M8) | 3-Hydroxy N-Desethylamiodarone (3-Hydroxy_MDEA) (M8) [cytosol] -> 3-Hydroxy N-Desethylamiodarone (3-Hydroxy_MDEA) (M8) [extracellular space] | several | - | - | -
transport of D-Glucuronate 3-Hydroxymorphinan O-Glucuronide | 3-Hydroxymorphinan O-Glucuronide [extracellular space] -> 3-Hydroxymorphinan O-Glucuronide [cytosol] | several | - | 765083.3.370_58.peg | -
beta-glucuronidase reaction product export 3-Hydroxymorphinan | 3-Hydroxymorphinan [cytosol] -> 3-Hydroxymorphinan [extracellular space] | several | - | - | -
transport of D-Glucuronate 4-Dehydroxytempol 1-O-Glucuronide | 4-Dehydroxytempol 1-O-Glucuronide [extracellular space] -> 4-Dehydroxytempol 1-O-Glucuronide [cytosol] | several | - | 765083.3.370_58.peg | -
beta-glucuronidase reaction product export 4-Dehydroxytempol | 4-Dehydroxytempol [cytosol] -> 4-Dehydroxytempol [extracellular space] | several | - | - | -
transport of D-Glucuronate 4-OH-midazolam-glucuronide | 4-OH-midazolam-glucuronide [extracellular space] -> 4-OH-midazolam-glucuronide [cytosol] | several | - | 765083.3.370_58.peg | -
beta-glucuronidase reaction product export 4-OH-midazolam | 4-OH-midazolam [cytosol] -> 4-OH-midazolam [extracellular space] | several | - | - | -
transport of D-Glucuronate 4-Hydroxydiclofenac Glucuronide | 4-Hydroxydiclofenac Glucuronide [extracellular space] -> 4-Hydroxydiclofenac Glucuronide [cytosol] | several | - | 765083.3.370_58.peg | -
beta-glucuronidase reaction product export 4-Hydroxydiclofenac | 4-Hydroxydiclofenac [cytosol] -> 4-Hydroxydiclofenac [extracellular space] | several | - | - | -
transport of D-Glucuronate 4-Hydroxybenzyl Ketoprofen Glucuronide | 4-Hydroxybenzyl Ketoprofen Glucuronide [extracellular space] -> 4-Hydroxybenzyl Ketoprofen Glucuronide [cytosol] | several | - | 765083.3.370_58.peg | -
beta-glucuronidase reaction product export 4-Hydroxybenzyl Ketoprofen | 4-Hydroxybenzyl Ketoprofen [cytosol] -> 4-Hydroxybenzyl Ketoprofen [extracellular space] | several | - | - | -
transport of D-Glucuronate 4-Hydroxy Levamisole Glucuronide | 4-Hydroxy Levamisole Glucuronide [extracellular space] -> 4-Hydroxy Levamisole Glucuronide [cytosol] | several | - | 765083.3.370_58.peg | -
beta-glucuronidase reaction product export 4-Hydroxy Levamisole (M1) | 4-Hydroxy Levamisole (M1) [cytosol] -> 4-Hydroxy Levamisole (M1) [extracellular space] | several | - | - | -
transport of D-Glucuronate 4-Hydroxymethamphetamine Glucuronide | 4-Hydroxymethamphetamine Glucuronide [extracellular space] -> 4-Hydroxymethamphetamine Glucuronide [cytosol] | several | - | 765083.3.370_58.peg | -
beta-glucuronidase reaction product export 4-Hydroxymethamphetamine | 4-Hydroxymethamphetamine [cytosol] -> 4-Hydroxymethamphetamine [extracellular space] | several | - | - | -
transport of D-Glucuronate 4-Hydroxypropranolol Glucuronide | 4-Hydroxypropranolol Glucuronide [extracellular space] -> 4-Hydroxypropranolol Glucuronide [cytosol] | several | - | 765083.3.370_58.peg | -
beta-glucuronidase reaction product export 4-Hydroxypropanolol | 4-Hydroxypropanolol [cytosol] -> 4-Hydroxypropanolol [extracellular space] | several | - | - | -
transport of D-Glucuronate 4-Hydroxy Triazolam Glucuronide | 4-Hydroxy Triazolam Glucuronide [extracellular space] -> 4-Hydroxy Triazolam Glucuronide [cytosol] | several | - | 765083.3.370_58.peg | -
beta-glucuronidase reaction product export 4-Hydroxytriazolam | 4-Hydroxytriazolam [cytosol] -> 4-Hydroxytriazolam [extracellular space] | several | - | - | -
transport of D-Glucuronate 4-Hydroxyvoriconazole Glucuronide | 4-Hydroxyvoriconazole Glucuronide [extracellular space] -> 4-Hydroxyvoriconazole Glucuronide [cytosol] | several | - | 765083.3.370_58.peg | -
beta-glucuronidase reaction product export 4-Hydroxyvoriconazole | 4-Hydroxyvoriconazole [cytosol] -> 4-Hydroxyvoriconazole [extracellular space] | several | - | - | -
transport of D-Glucuronate 5-hydroxy-fluvastatin-glucuronide | 5-hydroxy-fluvastatin-glucuronide [extracellular space] -> 5-hydroxy-fluvastatin-glucuronide [cytosol] | several | - | 765083.3.370_58.peg | -
beta-glucuronidase reaction product export 5-hydroxy-fluvastatin | 5-hydroxy-fluvastatin [cytosol] -> 5-hydroxy-fluvastatin [extracellular space] | several | - | - | -
transport of D-Glucuronate 5-Hydroxy-Sulfapyridine-O-Glucuronide | 5-Hydroxy-Sulfapyridine-O-Glucuronide [extracellular space] -> 5-Hydroxy-Sulfapyridine-O-Glucuronide [cytosol] | several | - | 765083.3.370_58.peg | -
beta-glucuronidase reaction product export 5-Hydroxy-Sulfapyridine | 5-Hydroxy-Sulfapyridine [cytosol] -> 5-Hydroxy-Sulfapyridine [extracellular space] | several | - | - | -
transport of D-Glucuronate 6-beta-OH-gliclazide-glucuronide | 6-beta-OH-gliclazide-glucuronide [extracellular space] -> 6-beta-OH-gliclazide-glucuronide [cytosol] | several | - | 765083.3.370_58.peg | -
beta-glucuronidase reaction product export 6-beta-OH-gliclazide | 6-beta-OH-gliclazide [cytosol] -> 6-beta-OH-gliclazide [extracellular space] | several | - | - | -
transport of D-Glucuronate 6-hydroxy-fluvastatin-glucuronide | 6-hydroxy-fluvastatin-glucuronide [extracellular space] -> 6-hydroxy-fluvastatin-glucuronide [cytosol] | several | - | 765083.3.370_58.peg | -
beta-glucuronidase reaction product export 6-hydroxy-fluvastatin | 6-hydroxy-fluvastatin [cytosol] -> 6-hydroxy-fluvastatin [extracellular space] | several | - | - | -
Transport of D-Glucuronate (in),7-beta-OH-gliclazide-glucuronide | 7-beta-OH-gliclazide-glucuronide [extracellular space] -> 7-beta-OH-gliclazide-glucuronide [cytosol] | several | - | 765083.3.370_58.peg | -
beta-glucuronidase reaction product export,7-beta-OH-gliclazide | 7-beta-OH-gliclazide [cytosol] -> 7-beta-OH-gliclazide [extracellular space] | several | - | - | -
transport of D-Glucuronate 7-hydroxy-Efavirenz Glucuronide | 7-hydroxy-Efavirenz Glucuronide [extracellular space] -> 7-hydroxy-Efavirenz Glucuronide [cytosol] | several | - | 765083.3.370_58.peg | -
beta-glucuronidase reaction product export 7-hydroxy-Efavirenz | 7-hydroxy-Efavirenz [cytosol] -> 7-hydroxy-Efavirenz [extracellular space] | several | - | - | -
transport of D-Glucuronate 8 14-Dihydroxyefavirenz Glucuronide | 8,14-Dihydroxyefavirenz Glucuronide [extracellular space] -> 8,14-Dihydroxyefavirenz Glucuronide [cytosol] | several | - | 765083.3.370_58.peg | -
beta-glucuronidase reaction product export 8 14-Dihydroxyefavirenz | 8,14-Dihydroxyefavirenz [cytosol] -> 8,14-Dihydroxyefavirenz [extracellular space] | several | - | - | -
transport of D-Glucuronate 8-hydroxy-Efavirenz Glucuronide | 8-hydroxy-Efavirenz Glucuronide [extracellular space] -> 8-hydroxy-Efavirenz Glucuronide [cytosol] | several | - | 765083.3.370_58.peg | -
beta-glucuronidase reaction product export 8-hydroxy-Efavirenz | 8-hydroxy-Efavirenz [cytosol] -> 8-hydroxy-Efavirenz [extracellular space] | several | - | - | -
N-Acetyl-D-glucosamine transport via PEP:Pyr PTS | N-acetyl-D-glucosamine [extracellular space] + Phosphoenolpyruvate [cytosol] -> N-acetyl-D-glucosamine 6-phosphate(2-) [cytosol] + Pyruvate [cytosol] | several | 2.7.1.69 | HMPREF9581_RS07845 and (HMPREF9581_RS08090 or HMPREF9581_RS00580) and (HMPREF9581_RS08090 or HMPREF9581_RS00580) and unknown gene | -
transport of D-Glucuronate Acetaminophen glucuronide | Acetaminophen glucuronide [extracellular space] -> Acetaminophen glucuronide [cytosol] | several | - | 765083.3.370_58.peg | -
transport of D-Glucuronate Acetaminophen Glucuronide | Acetaminophen Glucuronide [extracellular space] -> Acetaminophen Glucuronide [cytosol] | several | - | 765083.3.370_58.peg | -
beta-glucuronidase reaction product export Acetaminophen | acetaminophen/ paracetamol [cytosol] -> acetaminophen/ paracetamol [extracellular space] | several | - | - | -
R acetoin diffusion | (R)-Acetoin [extracellular space] <-> (R)-Acetoin [cytosol] | several | - | - | -
transport of D-Glucuronate Acetyl 4-Aminobenzoylglycine Glucuronide | Acetyl 4-Aminobenzoylglycine Glucuronide [extracellular space] -> Acetyl 4-Aminobenzoylglycine Glucuronide [cytosol] | several | - | 765083.3.370_58.peg | -
beta-glucuronidase reaction product export Acetyl 4-Aminobenzoylglycine | Acetyl 4-Aminobenzoylglycine [cytosol] -> Acetyl 4-Aminobenzoylglycine [extracellular space] | several | - | - | -
acetate transporter | Acetate [extracellular space] <-> Acetate [cytosol] | several | - | - | -
Adenosylcobalamin transport via ABC system | Adenosylcobalamin [extracellular space] + ATP [cytosol] + H2O [cytosol] -> Adenosylcobalamin [cytosol] + ADP [cytosol] + H+ [cytosol] + phosphate [cytosol] | several | - | 765083.3.503_54.peg or 765083.3.504_56.peg or 765083.3.505_55.peg or 765083.3.506_55.peg or 765083.3.731_56.peg | -
L-alanyl-L-aspartate transport via ABC system | L-alanyl-L-aspartate [extracellular space] + ATP [cytosol] + H2O [cytosol] -> ADP [cytosol] + L-alanyl-L-aspartate [cytosol] + H+ [cytosol] + phosphate [cytosol] | several | - | HMPREF9581_RS10450 or (HMPREF9581_RS03430 or HMPREF9581_RS10455) or HMPREF9581_RS06110 or HMPREF9581_RS10470 | -
L-alanyl-L-glutamine transport via ABC system | L-alanyl-L-glutamine [extracellular space] + ATP [cytosol] + H2O [cytosol] -> ADP [cytosol] + L-alanyl-L-glutamine [cytosol] + H+ [cytosol] + phosphate [cytosol] | several | - | HMPREF9581_RS10450 or (HMPREF9581_RS03430 or HMPREF9581_RS10455) or HMPREF9581_RS06110 or HMPREF9581_RS10470 | -
L-alanyl-L-glutamate transport via ABC system | L-alanyl-L-glutamate [extracellular space] + ATP [cytosol] + H2O [cytosol] -> ADP [cytosol] + L-alanyl-L-glutamate [cytosol] + H+ [cytosol] + phosphate [cytosol] | several | - | HMPREF9581_RS10450 or (HMPREF9581_RS03430 or HMPREF9581_RS10455) or HMPREF9581_RS06110 or HMPREF9581_RS10470 | -
L-alanylglycine transport via ABC system | L-alanylglycine [extracellular space] + ATP [cytosol] + H2O [cytosol] -> ADP [cytosol] + L-alanylglycine [cytosol] + H+ [cytosol] + phosphate [cytosol] | several | - | HMPREF9581_RS10450 or (HMPREF9581_RS03430 or HMPREF9581_RS10455) or HMPREF9581_RS06110 or HMPREF9581_RS10470 | -
L-alanyl-L-histidine transport via ABC system | L-alanyl-L-histidine [extracellular space] + ATP [cytosol] + H2O [cytosol] -> ADP [cytosol] + L-alanyl-L-histidine [cytosol] + H+ [cytosol] + phosphate [cytosol] | several | - | HMPREF9581_RS10450 or (HMPREF9581_RS03430 or HMPREF9581_RS10455) or HMPREF9581_RS06110 or HMPREF9581_RS10470 | -
L-alanyl-L-leucine transport via ABC system | L-alanyl-L-leucine [extracellular space] + ATP [cytosol] + H2O [cytosol] -> ADP [cytosol] + L-alanyl-L-leucine [cytosol] + H+ [cytosol] + phosphate [cytosol] | several | - | HMPREF9581_RS10450 or (HMPREF9581_RS03430 or HMPREF9581_RS10455) or HMPREF9581_RS06110 or HMPREF9581_RS10470 | -
Transport of Alanine via Pat4 | L-alanine [extracellular space] <-> L-alanine [cytosol] | several | - | 765083.3.320.peg or 765083.3.321.peg or 765083.3.962.peg or 765083.3.1388.peg | -
L-alanyl-L-threonine transport via ABC system | L-alanyl-L-threonine [extracellular space] + ATP [cytosol] + H2O [cytosol] -> ADP [cytosol] + L-alanyl-L-threonine [cytosol] + H+ [cytosol] + phosphate [cytosol] | several | - | HMPREF9581_RS10450 or (HMPREF9581_RS03430 or HMPREF9581_RS10455) or HMPREF9581_RS06110 or HMPREF9581_RS10470 | -
L-alanine transport in via proton symport | L-alanine [extracellular space] + H+ [extracellular space] -> L-alanine [cytosol] + H+ [cytosol] | several | - | HMPREF9581_RS03995 | -
Allatoin transport in via proton symport | Allantoin [extracellular space] + H+ [extracellular space] <-> Allantoin [cytosol] + H+ [cytosol] | several | - | HMPREF9581_RS10165 | -
transport of D-Glucuronate 4-Hydroxyalprazolam Glucuronide | 4-Hydroxyalprazolam Glucuronide [extracellular space] -> 4-Hydroxyalprazolam Glucuronide [cytosol] | several | - | 765083.3.370_58.peg | -
beta-glucuronidase reaction product export 4-Hydroxyalprazolam | 4-Hydroxyalprazolam [cytosol] -> 4-Hydroxyalprazolam [extracellular space] | several | - | - | -
transport of D-Glucuronate Alpha-Hydroxyalprazolam Glucuronide | Alpha-Hydroxyalprazolam Glucuronide [extracellular space] -> Alpha-Hydroxyalprazolam Glucuronide [cytosol] | several | - | 765083.3.370_58.peg | -
beta-glucuronidase reaction product export Alpha-Hydroxyalprazolam | Alpha-Hydroxyalprazolam [cytosol] -> Alpha-Hydroxyalprazolam [extracellular space] | several | - | - | -
transport of D-Glucuronate Desmethylalfentanil Glucuronide (AM14 Glucuronide) | Desmethylalfentanil Glucuronide (AM14 Glucuronide) [extracellular space] -> Desmethylalfentanil Glucuronide (AM14 Glucuronide) [cytosol] | several | - | 765083.3.370_58.peg | -
beta-glucuronidase reaction product export Desmethylalfentanil (AM14) | Desmethylalfentanil (AM14) [cytosol] -> Desmethylalfentanil (AM14) [extracellular space] | several | - | - | -
beta-glucuronidase reaction product export AM1c (cyclosporine) | AM1c (cyclosporine) [cytosol] -> AM1c (cyclosporine) [extracellular space] | several | - | - | -
transport of D-Glucuronate AM1c-glucuronide (cyclosporine) | AM1c-glucuronide (cyclosporine) [extracellular space] -> AM1c-glucuronide (cyclosporine) [cytosol] | several | - | 765083.3.370_58.peg | -
transport of D-Glucuronate N-(4-Hydroxyphenyl)Propanamide Glucuronide (AM5 Glucuronide) | N-(4-Hydroxyphenyl)Propanamide Glucuronide (AM5 Glucuronide) [extracellular space] -> N-(4-Hydroxyphenyl)Propanamide Glucuronide (AM5 Glucuronide) [cytosol] | several | - | 765083.3.370_58.peg | -
beta-glucuronidase reaction product export N-(4-Hydroxyphenyl)Propanamide (AM5) | N-(4-Hydroxyphenyl)Propanamide (AM5) [cytosol] -> N-(4-Hydroxyphenyl)Propanamide (AM5) [extracellular space] | several | - | - | -
transport of D-Glucuronate Desmethylnoralfentanil Glucuronide (AM6 Glucuronide) | Desmethylnoralfentanil Glucuronide (AM6 Glucuronide) [extracellular space] -> Desmethylnoralfentanil Glucuronide (AM6 Glucuronide) [cytosol] | several | - | 765083.3.370_58.peg | -
beta-glucuronidase reaction product export Desmethylnoralfentanil (AM6) | Desmethylnoralfentanil (AM6) [cytosol] -> Desmethylnoralfentanil (AM6) [extracellular space] | several | - | - | -
transport of D-Glucuronate Carboxylamiodarone Glucuronide (M19) | Carboxylamiodarone Glucuronide (M19) [extracellular space] -> Carboxylamiodarone Glucuronide (M19) [cytosol] | several | - | 765083.3.370_58.peg | -
beta-glucuronidase reaction product export Carboxylamiodarone (M12) | Carboxylamiodarone (M12) [cytosol] -> Carboxylamiodarone (M12) [extracellular space] | several | - | - | -
transport of D-Glucuronate Amiodarone Glucuronide (M16) | Amiodarone Glucuronide (M16) [extracellular space] -> Amiodarone Glucuronide (M16) [cytosol] | several | - | 765083.3.370_58.peg | -
beta-glucuronidase reaction product export Amiodarone | Amiodarone [cytosol] -> Amiodarone [extracellular space] | several | - | - | -
transport of D-Glucuronate Amantadine M6 Glucuronide | Amantadine M6 Glucuronide [extracellular space] -> Amantadine M6 Glucuronide [cytosol] | several | - | 765083.3.370_58.peg | -
beta-glucuronidase reaction product export Oxidation Product Of M3 M6 | Oxidation Product Of M3 M6 [cytosol] -> Oxidation Product Of M3 M6 [extracellular space] | several | - | - | -
transport of D-Glucuronate 4-Aminobenzoylglycine Glucuronide | 4-Aminobenzoylglycine Glucuronide [extracellular space] -> 4-Aminobenzoylglycine Glucuronide [cytosol] | several | - | 765083.3.370_58.peg | -
beta-glucuronidase reaction product export 4-Aminobenzoylglycine | 4-Aminobenzoylglycine [cytosol] -> 4-Aminobenzoylglycine [extracellular space] | several | - | - | -
arbutin transport via PEP:Pyr PTS | Arbutin [extracellular space] + Phosphoenolpyruvate [cytosol] -> Arbutin 6-phosphate [cytosol] + Pyruvate [cytosol] | several | - | unknown gene and HMPREF9581_RS02615 and HMPREF9581_RS02615 and HMPREF9581_RS02615 and HMPREF9581_RS07845 | -
L-arabinose transport via ABC system | D-Arabinose [extracellular space] + ATP [cytosol] + H2O [cytosol] -> ADP [cytosol] + D-Arabinose [cytosol] + H+ [cytosol] + phosphate [cytosol] | several | - | - | -
L-asparagine reversible transport via proton symport | L-asparagine [extracellular space] + H+ [extracellular space] <-> L-asparagine [cytosol] + H+ [cytosol] | several | - | - | -
beta-glucuronidase reaction product export atorvastatin-acid | atorvastatin-acid [cytosol] -> atorvastatin-acid [extracellular space] | several | - | - | -
transport of D-Glucuronate atorvastatin-acyl-glucuronide / G2 | atorvastatin-acyl-glucuronide / G2 [extracellular space] -> atorvastatin-acyl-glucuronide / G2 [cytosol] | several | - | 765083.3.370_58.peg | -
transport of D-Glucuronate atorvastatin-ether-glucuronide -G1 | atorvastatin-ether-glucuronide -G1 [extracellular space] -> atorvastatin-ether-glucuronide -G1 [cytosol] | several | - | 765083.3.370_58.peg | -
transport of D-Glucuronate atorvastatin-lactone-ether-glucuronide / G3 | atorvastatin-lactone-ether-glucuronide / G3 [extracellular space] -> atorvastatin-lactone-ether-glucuronide / G3 [cytosol] | several | - | 765083.3.370_58.peg | -
beta-glucuronidase reaction product export atorvastatin-lactone | atorvastatin-lactone [cytosol] -> atorvastatin-lactone [extracellular space] | several | - | - | -
transport of D-Glucuronate Bis-(P-Hydroxy-Phenyl)-Pyridyl-2-Methane Glucuronide | Bis-(P-Hydroxy-Phenyl)-Pyridyl-2-Methane Glucuronide [extracellular space] -> Bis-(P-Hydroxy-Phenyl)-Pyridyl-2-Methane Glucuronide [cytosol] | several | - | 765083.3.370_58.peg | -
beta-glucuronidase reaction product export (Bis-(P-Hydroxyphenyl)-Pyridyl-2-Methane | (Bis-(P-Hydroxyphenyl)-Pyridyl-2-Methane [cytosol] -> (Bis-(P-Hydroxyphenyl)-Pyridyl-2-Methane [extracellular space] | several | - | - | -
beta-glucuronidase reaction product export BILR 355 | BILR 355 [cytosol] -> BILR 355 [extracellular space] | several | - | - | -
transport of D-Glucuronate BILR M10 | BILR M10 [extracellular space] -> BILR M10 [cytosol] | several | - | 765083.3.370_58.peg | -
transport of D-Glucuronate BILR M12 | BILR M12 [extracellular space] -> BILR M12 [cytosol] | several | - | 765083.3.370_58.peg | -
beta-glucuronidase reaction product export BILR M14 | BILR M14 [cytosol] -> BILR M14 [extracellular space] | several | - | - | -
transport of D-Glucuronate BILR M15 | BILR M15 [extracellular space] -> BILR M15 [cytosol] | several | - | 765083.3.370_58.peg | -
transport of D-Glucuronate BILR M16 | BILR M16 [extracellular space] -> BILR M16 [cytosol] | several | - | 765083.3.370_58.peg | -
beta-glucuronidase reaction product export BILR M7 | BILR M7 [cytosol] -> BILR M7 [extracellular space] | several | - | - | -
transport of D-Glucuronate Bosentan Glucuronide | Bosentan Glucuronide [extracellular space] -> Bosentan Glucuronide [cytosol] | several | - | 765083.3.370_58.peg | -
beta-glucuronidase reaction product export Bosentan | Bosentan [cytosol] -> Bosentan [extracellular space] | several | - | - | -
Biotin transport via ABC system | ATP [cytosol] + Biotin [extracellular space] + H2O [cytosol] -> ADP [cytosol] + Biotin [cytosol] + H+ [cytosol] + phosphate [cytosol] | several | - | 765083.3.1270_18.peg or 765083.3.1271_17.peg | -
transport of D-Glucuronate Benzoic acid glucuronide | Benzoic Acid Glucuronide [extracellular space] -> Benzoic Acid Glucuronide [cytosol] | several | - | 765083.3.370_58.peg | -
beta-glucuronidase reaction product export Benzoate | benzoate [cytosol] -> benzoate [extracellular space] | several | - | - | -
Transport of D-Glucuronate (in),S-carboxy ibuprofen glucuronide | S-carboxy ibuprofen glucuronide [extracellular space] -> S-carboxy ibuprofen glucuronide [cytosol] | several | - | 765083.3.370_58.peg | -
beta-glucuronidase reaction product export,S-carboxy ibuprofen | S-carboxy ibuprofen [cytosol] -> S-carboxy ibuprofen [extracellular space] | several | - | - | -
Calcium transport via proton antiport, irreversible | calcium(2+) [extracellular space] + H+ [cytosol] -> calcium(2+) [cytosol] + H+ [extracellular space] | several | - | - | -
Cob(1)alamin transport via ABC system | ATP [cytosol] + Cob(I)alamin [extracellular space] + H2O [cytosol] -> ADP [cytosol] + Cob(I)alamin [cytosol] + H+ [cytosol] + phosphate [cytosol] | several | 3.6.3.33 | HMPREF9581_RS08975 and unknown gene and HMPREF9581_RS08970 and unknown gene | -
Cob(II)alamin transport via ABC system | ATP [cytosol] + Cob(II)alamin [extracellular space] + H2O [cytosol] -> ADP [cytosol] + Cob(II)alamin [cytosol] + H+ [cytosol] + phosphate [cytosol] | several | - | HMPREF9581_RS08970 and HMPREF9581_RS08975 and unknown gene | -
transport of D-Glucuronate Carbamazepine Glucuronide | Carbamazepine Glucuronide [extracellular space] -> Carbamazepine Glucuronide [cytosol] | several | - | 765083.3.370_58.peg | -
beta-glucuronidase reaction product export Carbamazepine | Carbamazepine [cytosol] -> Carbamazepine [extracellular space] | several | - | - | -
cadmium transport out via ABC system | ATP [cytosol] + Cadmium [cytosol] + H2O [cytosol] -> ADP [cytosol] + Cadmium [extracellular space] + H+ [cytosol] + phosphate [cytosol] | several | 3.6.3.3, 3.6.3.46 | HMPREF9581_RS00655 or HMPREF9581_RS10010 | -
cadmium transport out via antiport, reversible | Cadmium [cytosol] + H+ [extracellular space] + potassium [extracellular space] <-> Cadmium [extracellular space] + H+ [cytosol] + potassium [cytosol] | several | - | HMPREF9581_RS03205 | -
potassium transport via uniport reversible (facilitated diffusion) | potassium [extracellular space] <-> potassium [cytosol] | several | - | - | -
potassium proton antiporter irreversible | H+ [extracellular space] + potassium [cytosol] -> H+ [cytosol] + potassium [extracellular space] | several | - | HMPREF9581_RS02355 or HMPREF9581_RS02350 | -
H+/K+ Gastric/Non-Gastric P-ATPase And ABC ATPase | ATP [cytosol] + H2O [cytosol] + potassium [extracellular space] -> ADP [cytosol] + H+ [extracellular space] + potassium [cytosol] + phosphate [cytosol] | several | 3.6.3.10, 3.6.3.12 | HMPREF9581_RS08925 or HMPREF9581_RS08930 or HMPREF9581_RS08920 | -
Zinc transport out via antiport | H+ [extracellular space] + potassium [extracellular space] + Zinc [cytosol] <-> H+ [cytosol] + potassium [cytosol] + Zinc [extracellular space] | several | - | HMPREF9581_RS03205 | -
zinc transport via ABC system | ATP [cytosol] + H2O [cytosol] + Zinc [extracellular space] -> ADP [cytosol] + H+ [cytosol] + phosphate [cytosol] + Zinc [cytosol] | several | 3.6.3.5 | (HMPREF9581_RS06315 or HMPREF9581_RS00300) and (HMPREF9581_RS06305 or HMPREF9581_RS00320) and HMPREF9581_RS00310 | -
transport of D-Glucuronate CD6168 Glucuronide | CD6168 Glucuronide [extracellular space] -> CD6168 Glucuronide [cytosol] | several | - | 765083.3.370_58.peg | -
beta-glucuronidase reaction product export CD6168 | CD6168 [cytosol] -> CD6168 [extracellular space] | several | - | - | -
cellobiose transport via PEPPyr PTS | cellobiose [extracellular space] + Phosphoenolpyruvate [cytosol] -> 6-Phospho-beta-D-glucosyl-(1,4)-D-glucose [cytosol] + Pyruvate [cytosol] | several | - | HMPREF9581_RS02800 and HMPREF9581_RS02795 | -
L-cysteinylglycine transport via ABC system | ATP [cytosol] + L-cysteinylglycine [extracellular space] + H2O [cytosol] -> ADP [cytosol] + L-cysteinylglycine [cytosol] + H+ [cytosol] + phosphate [cytosol] | several | - | HMPREF9581_RS10450 or (HMPREF9581_RS10455 or HMPREF9581_RS03430) or HMPREF9581_RS06110 or HMPREF9581_RS10470 | -
transport of D-Glucuronate Chloramphenicol 3-Glucuronide | Chloramphenicol 3-Glucuronide [extracellular space] -> Chloramphenicol 3-Glucuronide [cytosol] | several | - | 765083.3.370_58.peg | -
beta-glucuronidase reaction product export Chloramphenicol | Chloramphenicol [cytosol] -> Chloramphenicol [extracellular space] | several | - | - | -
transport of D-Glucuronate Carboxycelecoxib Glucuronide | Carboxycelecoxib Glucuronide [extracellular space] -> Carboxycelecoxib Glucuronide [cytosol] | several | - | 765083.3.370_58.peg | -
beta-glucuronidase reaction product export Carboxycelecoxib | Carboxycelecoxib [cytosol] -> Carboxycelecoxib [extracellular space] | several | - | - | -
transport of D-Glucuronate Celecoxib Glucuronide | Celecoxib Glucuronide [extracellular space] -> Celecoxib Glucuronide [cytosol] | several | - | 765083.3.370_58.peg | -
beta-glucuronidase reaction product export Celecoxib | Celecoxib [cytosol] -> Celecoxib [extracellular space] | several | - | - | -
beta-glucuronidase reaction product export Clopidogrel Carboxylic Acid | Clopidogrel Carboxylic Acid [cytosol] -> Clopidogrel Carboxylic Acid [extracellular space] | several | - | - | -
transport of D-Glucuronate Clopidogrel Acyl-Beta-D-Glucuronide | Clopidogrel Acyl-Beta-D-Glucuronide [extracellular space] -> Clopidogrel Acyl-Beta-D-Glucuronide [cytosol] | several | - | 765083.3.370_58.peg | -
CO2 Transporter via Diffusion | CO2 [extracellular space] <-> CO2 [cytosol] | several | - | - | -
cobalt transport in/out via permease (no H+) | Co2+ [cytosol] <-> Co2+ [extracellular space] | several | - | HMPREF9581_RS03745 | -
beta-glucuronidase reaction product export cerivastatin-M1 | cerivastatin-M1 [cytosol] -> cerivastatin-M1 [extracellular space] | several | - | - | -
beta-glucuronidase reaction product export cerivastatin-M23 | cerivastatin-M23 [cytosol] -> cerivastatin-M23 [extracellular space] | several | - | - | -
cytosine transport inout via proton symporter | cytosine [extracellular space] + H+ [extracellular space] <-> cytosine [cytosol] + H+ [cytosol] | several | - | (WP_002524519.1 and unknown gene) or HMPREF9581_RS10165 | -
transport of D-Glucuronate cerivastatin-M1-glucuronide | cerivastatin-M1-glucuronide [extracellular space] -> cerivastatin-M1-glucuronide [cytosol] | several | - | 765083.3.370_58.peg | -

Subsystem: Transport, extracellular